# Metabolic pathways - Thalassotalea fonticola (part 1 of 6)
KEGG pathway tft01100
Organism: Thalassotalea fonticola (Prokaryotes > Bacteria > other Gammaproteobacteria > Thalassotalea)
Projected from a reference pathway through KEGG orthologs, so not all of it need apply to this organism.
Only part of this genome's gene assignments is listed here.
Class: Pathway map

[Fatty acid biosynthesis, elongation (module M00083, complete in this genome)]
Step 1: Acetyl-[acyl-carrier protein] + Malonyl-[acyl-carrier protein] <=> Acetoacetyl-[acp]. Acetyl-[acyl-carrier protein] + Malonyl-[acyl-carrier protein] <=> Acetoacetyl-[acp] + CO2 + Acyl-carrier protein (R04355, EC 2.3.1.179, 2.3.1.41). Catalysed by 3-oxoacyl-[acyl-carrier-protein] synthase I: fabB (RI844_19835); 3-oxoacyl-[acyl-carrier-protein] synthase II: fabF (RI844_01660).
Step 2: Acetoacetyl-[acp] <=> (3R)-3-Hydroxybutanoyl-[acyl-carrier protein]. (3R)-3-Hydroxybutanoyl-[acyl-carrier protein] + NADP+ <=> Acetoacetyl-[acp] + NADPH + H+ (R04533, EC 1.1.1.100). Catalysed by 3-oxoacyl-[acyl-carrier protein] reductase: RI844_01095.
Step 3: (3R)-3-Hydroxybutanoyl-[acyl-carrier protein] <=> But-2-enoyl-[acyl-carrier protein]. (3R)-3-Hydroxybutanoyl-[acyl-carrier protein] <=> But-2-enoyl-[acyl-carrier protein] + H2O (R04428, EC 4.2.1.59). Catalysed by 3-hydroxyacyl-[acyl-carrier protein] dehydratase / trans-2-decenoyl-[acyl-carrier protein] isomerase: fabA (RI844_04290); 3-hydroxyacyl-[acyl-carrier-protein] dehydratase: fabZ (RI844_06005).
Step 4: But-2-enoyl-[acyl-carrier protein] <=> Butyryl-[acp]. Butyryl-[acp] + NAD+ <=> But-2-enoyl-[acyl-carrier protein] + NADH + H+ (R04429, EC 1.3.1.9). Catalysed by enoyl-[acyl-carrier protein] reductase / trans-2-enoyl-CoA reductase (NAD+): RI844_07920.
Step 5: Butyryl-[acp] + Malonyl-[acyl-carrier protein] <=> 3-Oxohexanoyl-[acp]. Butyryl-[acp] + Malonyl-[acyl-carrier protein] <=> 3-Oxohexanoyl-[acp] + CO2 + Acyl-carrier protein (R04952, EC 2.3.1.179, 2.3.1.41). Catalysed by 3-oxoacyl-[acyl-carrier-protein] synthase I: fabB; 3-oxoacyl-[acyl-carrier-protein] synthase II: fabF.
Step 6: 3-Oxohexanoyl-[acp] <=> (3R)-3-Hydroxyhexanoyl-[acyl-carrier protein]. (3R)-3-Hydroxyhexanoyl-[acyl-carrier protein] + NADP+ <=> 3-Oxohexanoyl-[acp] + NADPH + H+ (R04953, EC 1.1.1.100). Catalysed by 3-oxoacyl-[acyl-carrier protein] reductase: RI844_01095.
Step 7: (3R)-3-Hydroxyhexanoyl-[acyl-carrier protein] <=> trans-Hex-2-enoyl-[acp]. (3R)-3-Hydroxyhexanoyl-[acyl-carrier protein] <=> trans-Hex-2-enoyl-[acp] + H2O (R04954, EC 4.2.1.59). Catalysed by 3-hydroxyacyl-[acyl-carrier protein] dehydratase / trans-2-decenoyl-[acyl-carrier protein] isomerase: fabA; 3-hydroxyacyl-[acyl-carrier-protein] dehydratase: fabZ.
Step 8: trans-Hex-2-enoyl-[acp] <=> Hexanoyl-[acp]. Hexanoyl-[acp] + NAD+ <=> trans-Hex-2-enoyl-[acp] + NADH + H+ (R04955, EC 1.3.1.9). Catalysed by enoyl-[acyl-carrier protein] reductase / trans-2-enoyl-CoA reductase (NAD+): RI844_07920.
Step 9: Hexanoyl-[acp] + Malonyl-[acyl-carrier protein] <=> 3-Oxooctanoyl-[acp]. Hexanoyl-[acp] + Malonyl-[acyl-carrier protein] <=> 3-Oxooctanoyl-[acp] + CO2 + Acyl-carrier protein (R04957, EC 2.3.1.179, 2.3.1.41). Catalysed by 3-oxoacyl-[acyl-carrier-protein] synthase I: fabB; 3-oxoacyl-[acyl-carrier-protein] synthase II: fabF.
Step 10: 3-Oxooctanoyl-[acp] <=> (3R)-3-Hydroxyoctanoyl-[acyl-carrier protein]. (3R)-3-Hydroxyoctanoyl-[acyl-carrier protein] + NADP+ <=> 3-Oxooctanoyl-[acp] + NADPH + H+ (R04536, EC 1.1.1.100). Catalysed by 3-oxoacyl-[acyl-carrier protein] reductase: RI844_01095.
Step 11: (3R)-3-Hydroxyoctanoyl-[acyl-carrier protein] <=> trans-Oct-2-enoyl-[acp]. (3R)-3-Hydroxyoctanoyl-[acyl-carrier protein] <=> trans-Oct-2-enoyl-[acp] + H2O (R04537, EC 4.2.1.59). Catalysed by 3-hydroxyacyl-[acyl-carrier protein] dehydratase / trans-2-decenoyl-[acyl-carrier protein] isomerase: fabA; 3-hydroxyacyl-[acyl-carrier-protein] dehydratase: fabZ.
Step 12: trans-Oct-2-enoyl-[acp] <=> Octanoyl-[acp]. Octanoyl-[acp] + NAD+ <=> trans-Oct-2-enoyl-[acp] + NADH + H+ (R04958, EC 1.3.1.9). Catalysed by enoyl-[acyl-carrier protein] reductase / trans-2-enoyl-CoA reductase (NAD+): RI844_07920.
Step 13: Octanoyl-[acp] + Malonyl-[acyl-carrier protein] <=> 3-Oxodecanoyl-[acp]. Octanoyl-[acp] + Malonyl-[acyl-carrier protein] <=> 3-Oxodecanoyl-[acp] + CO2 + Acyl-carrier protein (R04960, EC 2.3.1.179, 2.3.1.41). Catalysed by 3-oxoacyl-[acyl-carrier-protein] synthase I: fabB; 3-oxoacyl-[acyl-carrier-protein] synthase II: fabF.
Step 14: 3-Oxodecanoyl-[acp] <=> (3R)-3-Hydroxydecanoyl-[acyl-carrier protein]. (3R)-3-Hydroxydecanoyl-[acyl-carrier protein] + NADP+ <=> 3-Oxodecanoyl-[acp] + NADPH (R04534, EC 1.1.1.100). Catalysed by 3-oxoacyl-[acyl-carrier protein] reductase: RI844_01095.
Step 15: (3R)-3-Hydroxydecanoyl-[acyl-carrier protein] <=> trans-Dec-2-enoyl-[acp]. (3R)-3-Hydroxydecanoyl-[acyl-carrier protein] <=> trans-Dec-2-enoyl-[acp] + H2O (R04535, EC 4.2.1.59). Catalysed by 3-hydroxyacyl-[acyl-carrier protein] dehydratase / trans-2-decenoyl-[acyl-carrier protein] isomerase: fabA; 3-hydroxyacyl-[acyl-carrier-protein] dehydratase: fabZ.
Step 16: trans-Dec-2-enoyl-[acp] <=> Decanoyl-[acp]. Decanoyl-[acp] + NAD+ <=> trans-Dec-2-enoyl-[acp] + NADH + H+ (R04961, EC 1.3.1.9). Catalysed by enoyl-[acyl-carrier protein] reductase / trans-2-enoyl-CoA reductase (NAD+): RI844_07920.
Step 17: Decanoyl-[acp] + Malonyl-[acyl-carrier protein] <=> 3-Oxododecanoyl-[acp]. Decanoyl-[acp] + Malonyl-[acyl-carrier protein] <=> 3-Oxododecanoyl-[acp] + CO2 + Acyl-carrier protein (R04963, EC 2.3.1.179, 2.3.1.41). Catalysed by 3-oxoacyl-[acyl-carrier-protein] synthase I: fabB; 3-oxoacyl-[acyl-carrier-protein] synthase II: fabF.
Step 18: 3-Oxododecanoyl-[acp] <=> (3R)-3-Hydroxydodecanoyl-[acyl-carrier protein]. (3R)-3-Hydroxydodecanoyl-[acyl-carrier protein] + NADP+ <=> 3-Oxododecanoyl-[acp] + NADPH + H+ (R04964, EC 1.1.1.100). Catalysed by 3-oxoacyl-[acyl-carrier protein] reductase: RI844_01095.
Step 19: (3R)-3-Hydroxydodecanoyl-[acyl-carrier protein] <=> trans-Dodec-2-enoyl-[acp]. (3R)-3-Hydroxydodecanoyl-[acyl-carrier protein] <=> trans-Dodec-2-enoyl-[acp] + H2O (R04965, EC 4.2.1.59). Catalysed by 3-hydroxyacyl-[acyl-carrier protein] dehydratase / trans-2-decenoyl-[acyl-carrier protein] isomerase: fabA; 3-hydroxyacyl-[acyl-carrier-protein] dehydratase: fabZ.
Step 20: trans-Dodec-2-enoyl-[acp] <=> Dodecanoyl-[acyl-carrier protein]. Dodecanoyl-[acyl-carrier protein] + NAD+ <=> trans-Dodec-2-enoyl-[acp] + NADH + H+ (R04724, EC 1.3.1.9). Catalysed by enoyl-[acyl-carrier protein] reductase / trans-2-enoyl-CoA reductase (NAD+): RI844_07920.
Step 21: Dodecanoyl-[acyl-carrier protein] + Malonyl-[acyl-carrier protein] <=> 3-Oxotetradecanoyl-[acp]. Dodecanoyl-[acyl-carrier protein] + Malonyl-[acyl-carrier protein] <=> 3-Oxotetradecanoyl-[acp] + CO2 + Acyl-carrier protein (R04726, EC 2.3.1.179, 2.3.1.41). Catalysed by 3-oxoacyl-[acyl-carrier-protein] synthase I: fabB; 3-oxoacyl-[acyl-carrier-protein] synthase II: fabF.
Step 22: 3-Oxotetradecanoyl-[acp] <=> (3R)-3-Hydroxytetradecanoyl-[acyl-carrier protein]. (3R)-3-Hydroxytetradecanoyl-[acyl-carrier protein] + NADP+ <=> 3-Oxotetradecanoyl-[acp] + NADPH + H+ (R04566, EC 1.1.1.100). Catalysed by 3-oxoacyl-[acyl-carrier protein] reductase: RI844_01095.
Step 23: (3R)-3-Hydroxytetradecanoyl-[acyl-carrier protein] <=> trans-Tetradec-2-enoyl-[acp]. (3R)-3-Hydroxytetradecanoyl-[acyl-carrier protein] <=> trans-Tetradec-2-enoyl-[acp] + H2O (R04568, EC 4.2.1.59). Catalysed by 3-hydroxyacyl-[acyl-carrier protein] dehydratase / trans-2-decenoyl-[acyl-carrier protein] isomerase: fabA; 3-hydroxyacyl-[acyl-carrier-protein] dehydratase: fabZ.
Step 24: trans-Tetradec-2-enoyl-[acp] <=> Tetradecanoyl-[acp]. Tetradecanoyl-[acp] + NAD+ <=> trans-Tetradec-2-enoyl-[acp] + NADH + H+ (R04966, EC 1.3.1.9). Catalysed by enoyl-[acyl-carrier protein] reductase / trans-2-enoyl-CoA reductase (NAD+): RI844_07920.
Step 25: Tetradecanoyl-[acp] + Malonyl-[acyl-carrier protein] <=> 3-Oxohexadecanoyl-[acp]. Tetradecanoyl-[acp] + Malonyl-[acyl-carrier protein] <=> 3-Oxohexadecanoyl-[acp] + CO2 + Acyl-carrier protein (R04968, EC 2.3.1.179, 2.3.1.41). Catalysed by 3-oxoacyl-[acyl-carrier-protein] synthase I: fabB; 3-oxoacyl-[acyl-carrier-protein] synthase II: fabF.
Step 26: 3-Oxohexadecanoyl-[acp] <=> (3R)-3-Hydroxypalmitoyl-[acyl-carrier protein]. (3R)-3-Hydroxypalmitoyl-[acyl-carrier protein] + NADP+ <=> 3-Oxohexadecanoyl-[acp] + NADPH + H+ (R04543, EC 1.1.1.100). Catalysed by 3-oxoacyl-[acyl-carrier protein] reductase: RI844_01095.
Step 27: (3R)-3-Hydroxypalmitoyl-[acyl-carrier protein] <=> trans-Hexadec-2-enoyl-[acp]. (3R)-3-Hydroxypalmitoyl-[acyl-carrier protein] <=> trans-Hexadec-2-enoyl-[acp] + H2O (R04544, EC 4.2.1.59). Catalysed by 3-hydroxyacyl-[acyl-carrier protein] dehydratase / trans-2-decenoyl-[acyl-carrier protein] isomerase: fabA; 3-hydroxyacyl-[acyl-carrier-protein] dehydratase: fabZ.
Step 28: trans-Hexadec-2-enoyl-[acp] <=> Hexadecanoyl-[acp]. Hexadecanoyl-[acp] + NAD+ <=> trans-Hexadec-2-enoyl-[acp] + NADH + H+ (R04969, EC 1.3.1.9). Catalysed by enoyl-[acyl-carrier protein] reductase / trans-2-enoyl-CoA reductase (NAD+): RI844_07920.

[beta-Oxidation (module M00087, complete in this genome)]
Step 1: Palmitoyl-CoA <=> trans-Hexadec-2-enoyl-CoA. Palmitoyl-CoA + FAD <=> trans-Hexadec-2-enoyl-CoA + FADH2 (R01279, EC 1.3.99.-). Catalysed by acyl-CoA dehydrogenase: fadE (RI844_05010).
Step 2: trans-Hexadec-2-enoyl-CoA <=> (S)-3-Hydroxyhexadecanoyl-CoA. (S)-3-Hydroxyhexadecanoyl-CoA <=> trans-Hexadec-2-enoyl-CoA + H2O (R04738, EC 4.2.1.17). Catalysed by 3-hydroxyacyl-CoA dehydrogenase / enoyl-CoA hydratase / 3-hydroxybutyryl-CoA epimerase: fadJ (RI844_19585); 3-hydroxyacyl-CoA dehydrogenase / enoyl-CoA hydratase / 3-hydroxybutyryl-CoA epimerase / enoyl-CoA isomerase: fadB (RI844_17340).
Step 3: (S)-3-Hydroxyhexadecanoyl-CoA <=> 3-Oxopalmitoyl-CoA. (S)-3-Hydroxyhexadecanoyl-CoA + NAD+ <=> 3-Oxopalmitoyl-CoA + NADH + H+ (R04737, EC 1.1.1.35). Catalysed by 3-hydroxyacyl-CoA dehydrogenase / enoyl-CoA hydratase / 3-hydroxybutyryl-CoA epimerase: fadJ; 3-hydroxyacyl-CoA dehydrogenase / enoyl-CoA hydratase / 3-hydroxybutyryl-CoA epimerase / enoyl-CoA isomerase: fadB.
Step 4: 3-Oxopalmitoyl-CoA <=> Tetradecanoyl-CoA + Acetyl-CoA. Tetradecanoyl-CoA + Acetyl-CoA <=> CoA + 3-Oxopalmitoyl-CoA (R03991, EC 2.3.1.16). Catalysed by acetyl-CoA acyltransferase: fadA (RI844_17345), fadI (RI844_19580).
Step 5: Tetradecanoyl-CoA <=> trans-Tetradec-2-enoyl-CoA. Tetradecanoyl-CoA + FAD <=> trans-Tetradec-2-enoyl-CoA + FADH2 (R03990, EC 1.3.99.-). Catalysed by acyl-CoA dehydrogenase: fadE.
Step 6: trans-Tetradec-2-enoyl-CoA <=> (S)-3-Hydroxytetradecanoyl-CoA. (S)-3-Hydroxytetradecanoyl-CoA <=> trans-Tetradec-2-enoyl-CoA + H2O (R04740, EC 4.2.1.17). Catalysed by 3-hydroxyacyl-CoA dehydrogenase / enoyl-CoA hydratase / 3-hydroxybutyryl-CoA epimerase: fadJ; 3-hydroxyacyl-CoA dehydrogenase / enoyl-CoA hydratase / 3-hydroxybutyryl-CoA epimerase / enoyl-CoA isomerase: fadB.
Step 7: (S)-3-Hydroxytetradecanoyl-CoA <=> 3-Oxotetradecanoyl-CoA. (S)-3-Hydroxytetradecanoyl-CoA + NAD+ <=> 3-Oxotetradecanoyl-CoA + NADH (R04739, EC 1.1.1.35). Catalysed by 3-hydroxyacyl-CoA dehydrogenase / enoyl-CoA hydratase / 3-hydroxybutyryl-CoA epimerase: fadJ; 3-hydroxyacyl-CoA dehydrogenase / enoyl-CoA hydratase / 3-hydroxybutyryl-CoA epimerase / enoyl-CoA isomerase: fadB.
Step 8: 3-Oxotetradecanoyl-CoA <=> Lauroyl-CoA + Acetyl-CoA. Lauroyl-CoA + Acetyl-CoA <=> CoA + 3-Oxotetradecanoyl-CoA (R03858, EC 2.3.1.16). Catalysed by acetyl-CoA acyltransferase: fadA, fadI.
Step 9: Lauroyl-CoA <=> 2-trans-Dodecenoyl-CoA. Lauroyl-CoA + FAD <=> 2-trans-Dodecenoyl-CoA + FADH2 (R03857, EC 1.3.99.-). Catalysed by acyl-CoA dehydrogenase: fadE.
Step 10: 2-trans-Dodecenoyl-CoA <=> (S)-3-Hydroxydodecanoyl-CoA. (S)-3-Hydroxydodecanoyl-CoA <=> 2-trans-Dodecenoyl-CoA + H2O (R04170, EC 4.2.1.17). Catalysed by 3-hydroxyacyl-CoA dehydrogenase / enoyl-CoA hydratase / 3-hydroxybutyryl-CoA epimerase: fadJ; 3-hydroxyacyl-CoA dehydrogenase / enoyl-CoA hydratase / 3-hydroxybutyryl-CoA epimerase / enoyl-CoA isomerase: fadB.
Step 11: (S)-3-Hydroxydodecanoyl-CoA <=> 3-Oxododecanoyl-CoA. (S)-3-Hydroxydodecanoyl-CoA + NAD+ <=> 3-Oxododecanoyl-CoA + NADH + H+ (R04741, EC 1.1.1.35). Catalysed by 3-hydroxyacyl-CoA dehydrogenase / enoyl-CoA hydratase / 3-hydroxybutyryl-CoA epimerase: fadJ; 3-hydroxyacyl-CoA dehydrogenase / enoyl-CoA hydratase / 3-hydroxybutyryl-CoA epimerase / enoyl-CoA isomerase: fadB.
Step 12: 3-Oxododecanoyl-CoA <=> Decanoyl-CoA + Acetyl-CoA. Decanoyl-CoA + Acetyl-CoA <=> CoA + 3-Oxododecanoyl-CoA (R04742, EC 2.3.1.16). Catalysed by acetyl-CoA acyltransferase: fadA, fadI.
Step 13: Decanoyl-CoA <=> trans-Dec-2-enoyl-CoA. Decanoyl-CoA + FAD <=> trans-Dec-2-enoyl-CoA + FADH2 (R04754, EC 1.3.99.-). Catalysed by acyl-CoA dehydrogenase: fadE.
Step 14: trans-Dec-2-enoyl-CoA <=> (S)-Hydroxydecanoyl-CoA. (S)-Hydroxydecanoyl-CoA <=> trans-Dec-2-enoyl-CoA + H2O (R04744, EC 4.2.1.17). Catalysed by 3-hydroxyacyl-CoA dehydrogenase / enoyl-CoA hydratase / 3-hydroxybutyryl-CoA epimerase: fadJ; 3-hydroxyacyl-CoA dehydrogenase / enoyl-CoA hydratase / 3-hydroxybutyryl-CoA epimerase / enoyl-CoA isomerase: fadB.
Step 15: (S)-Hydroxydecanoyl-CoA <=> 3-Oxodecanoyl-CoA. Reaction R04743.
Step 16: 3-Oxodecanoyl-CoA <=> Octanoyl-CoA + Acetyl-CoA. Octanoyl-CoA + Acetyl-CoA <=> CoA + 3-Oxodecanoyl-CoA (R03778, EC 2.3.1.16). Catalysed by acetyl-CoA acyltransferase: fadA, fadI.
Step 17: Octanoyl-CoA <=> trans-Oct-2-enoyl-CoA. Octanoyl-CoA + FAD <=> trans-Oct-2-enoyl-CoA + FADH2 (R03777, EC 1.3.99.-). Catalysed by acyl-CoA dehydrogenase: fadE.
Step 18: trans-Oct-2-enoyl-CoA <=> (S)-3-Hydroxyoctanoyl-CoA. (S)-3-Hydroxyoctanoyl-CoA <=> trans-Oct-2-enoyl-CoA + H2O (R04746, EC 4.2.1.17). Catalysed by 3-hydroxyacyl-CoA dehydrogenase / enoyl-CoA hydratase / 3-hydroxybutyryl-CoA epimerase: fadJ; 3-hydroxyacyl-CoA dehydrogenase / enoyl-CoA hydratase / 3-hydroxybutyryl-CoA epimerase / enoyl-CoA isomerase: fadB.
Step 19: (S)-3-Hydroxyoctanoyl-CoA <=> 3-Oxooctanoyl-CoA. (S)-3-Hydroxyoctanoyl-CoA + NAD+ <=> 3-Oxooctanoyl-CoA + NADH + H+ (R04745, EC 1.1.1.35). Catalysed by 3-hydroxyacyl-CoA dehydrogenase / enoyl-CoA hydratase / 3-hydroxybutyryl-CoA epimerase: fadJ; 3-hydroxyacyl-CoA dehydrogenase / enoyl-CoA hydratase / 3-hydroxybutyryl-CoA epimerase / enoyl-CoA isomerase: fadB.
Step 20: 3-Oxooctanoyl-CoA <=> Hexanoyl-CoA + Acetyl-CoA. Hexanoyl-CoA + Acetyl-CoA <=> CoA + 3-Oxooctanoyl-CoA (R04747, EC 2.3.1.16). Catalysed by acetyl-CoA acyltransferase: fadA, fadI.
Step 21: Hexanoyl-CoA <=> trans-Hex-2-enoyl-CoA. Hexanoyl-CoA + FAD <=> trans-Hex-2-enoyl-CoA + FADH2 (R04751, EC 1.3.99.-). Catalysed by acyl-CoA dehydrogenase: fadE.
Step 22: trans-Hex-2-enoyl-CoA <=> (S)-Hydroxyhexanoyl-CoA. (S)-Hydroxyhexanoyl-CoA <=> trans-Hex-2-enoyl-CoA + H2O (R04749, EC 4.2.1.17). Catalysed by 3-hydroxyacyl-CoA dehydrogenase / enoyl-CoA hydratase / 3-hydroxybutyryl-CoA epimerase: fadJ; 3-hydroxyacyl-CoA dehydrogenase / enoyl-CoA hydratase / 3-hydroxybutyryl-CoA epimerase / enoyl-CoA isomerase: fadB.
Step 23: (S)-Hydroxyhexanoyl-CoA <=> 3-Oxohexanoyl-CoA. (S)-Hydroxyhexanoyl-CoA + NAD+ <=> 3-Oxohexanoyl-CoA + NADH + H+ (R04748, EC 1.1.1.35). Catalysed by 3-hydroxyacyl-CoA dehydrogenase / enoyl-CoA hydratase / 3-hydroxybutyryl-CoA epimerase: fadJ; 3-hydroxyacyl-CoA dehydrogenase / enoyl-CoA hydratase / 3-hydroxybutyryl-CoA epimerase / enoyl-CoA isomerase: fadB.
Step 24: 3-Oxohexanoyl-CoA <=> Butanoyl-CoA + Acetyl-CoA. Acetyl-CoA + Butanoyl-CoA <=> CoA + 3-Oxohexanoyl-CoA (R01177, EC 2.3.1.16). Catalysed by acetyl-CoA acyltransferase: fadA, fadI.
Step 25: Butanoyl-CoA <=> Crotonoyl-CoA. Butanoyl-CoA + FAD <=> FADH2 + Crotonoyl-CoA (R01175, EC 1.3.99.-). Catalysed by acyl-CoA dehydrogenase: fadE.
Step 26: Crotonoyl-CoA <=> (S)-3-Hydroxybutanoyl-CoA. (S)-3-Hydroxybutanoyl-CoA <=> Crotonoyl-CoA + H2O (R03026, EC 4.2.1.17). Catalysed by 3-hydroxyacyl-CoA dehydrogenase / enoyl-CoA hydratase / 3-hydroxybutyryl-CoA epimerase: fadJ; 3-hydroxyacyl-CoA dehydrogenase / enoyl-CoA hydratase / 3-hydroxybutyryl-CoA epimerase / enoyl-CoA isomerase: fadB.
Step 27: (S)-3-Hydroxybutanoyl-CoA <=> Acetoacetyl-CoA. (S)-3-Hydroxybutanoyl-CoA + NAD+ <=> Acetoacetyl-CoA + NADH + H+ (R01975, EC 1.1.1.35). Catalysed by 3-hydroxyacyl-CoA dehydrogenase / enoyl-CoA hydratase / 3-hydroxybutyryl-CoA epimerase: fadJ; 3-hydroxyacyl-CoA dehydrogenase / enoyl-CoA hydratase / 3-hydroxybutyryl-CoA epimerase / enoyl-CoA isomerase: fadB.
Step 28: Acetoacetyl-CoA <=> Acetyl-CoA. 2 Acetyl-CoA <=> CoA + Acetoacetyl-CoA (R00238, EC 2.3.1.16). Catalysed by acetyl-CoA acyltransferase: fadA, fadI.

[Tetrahydrofolate biosynthesis, GTP => THF (module M00126, complete in this genome)]
Step 1: GTP <=> Formamidopyrimidine nucleoside triphosphate. GTP + H2O <=> Formamidopyrimidine nucleoside triphosphate (R00428, EC 3.5.4.16). Catalysed by GTP cyclohydrolase IA: folE (RI844_18035); GTP cyclohydrolase IB: folE2 (RI844_17555).
Step 2: Formamidopyrimidine nucleoside triphosphate <=> 2,5-Diaminopyrimidine nucleoside triphosphate. Formamidopyrimidine nucleoside triphosphate + H2O <=> 2,5-Diaminopyrimidine nucleoside triphosphate + Formate (R05046, EC 3.5.4.16). Catalysed by GTP cyclohydrolase IA: folE; GTP cyclohydrolase IB: folE2.
Step 3: 2,5-Diaminopyrimidine nucleoside triphosphate <=> 2,5-Diamino-6-(5'-triphosphoryl-3',4'-trihydroxy-2'-oxopentyl)-amino-4-oxopyrimidine (R05048, EC 3.5.4.16). Catalysed by GTP cyclohydrolase IA: folE; GTP cyclohydrolase IB: folE2.
Step 4: 2,5-Diamino-6-(5'-triphosphoryl-3',4'-trihydroxy-2'-oxopentyl)-amino-4-oxopyrimidine <=> 7,8-Dihydroneopterin 3'-triphosphate. 7,8-Dihydroneopterin 3'-triphosphate + H2O <=> 2,5-Diamino-6-(5'-triphosphoryl-3',4'-trihydroxy-2'-oxopentyl)-amino-4-oxopyrimidine (R04639, EC 3.5.4.16). Catalysed by GTP cyclohydrolase IA: folE; GTP cyclohydrolase IB: folE2.
Step 5: 7,8-Dihydroneopterin 3'-triphosphate <=> Dihydroneopterin phosphate. Reaction R04638.
Step 6: Dihydroneopterin phosphate <=> 7,8-Dihydroneopterin. Reaction R04621.
Alternative to steps 5-6: 7,8-Dihydroneopterin 3'-triphosphate <=> 7,8-Dihydroneopterin. 7,8-Dihydroneopterin 3'-triphosphate + 3 H2O <=> 7,8-Dihydroneopterin + 3 Orthophosphate (R04620, EC 3.1.3.1). Catalysed by alkaline phosphatase: RI844_03470.
Step 7: 7,8-Dihydroneopterin <=> 6-(Hydroxymethyl)-7,8-dihydropterin. 7,8-Dihydroneopterin <=> Glycolaldehyde + 6-(Hydroxymethyl)-7,8-dihydropterin (R03504, EC 4.1.2.25). Catalysed by 7,8-dihydroneopterin aldolase/epimerase/oxygenase: folB (RI844_09250).
Step 8: 6-(Hydroxymethyl)-7,8-dihydropterin <=> 6-Hydroxymethyl-7,8-dihydropterin diphosphate. ATP + 6-(Hydroxymethyl)-7,8-dihydropterin <=> AMP + 6-Hydroxymethyl-7,8-dihydropterin diphosphate (R03503, EC 2.7.6.3). Catalysed by 2-amino-4-hydroxy-6-hydroxymethyldihydropteridine diphosphokinase: folK (RI844_09245), folK (RI844_11325).
Step 9: From the product of step 7: 6-(Hydroxymethyl)-7,8-dihydropterin <=> Dihydropteroate. 6-(Hydroxymethyl)-7,8-dihydropterin + 4-Aminobenzoate <=> Dihydropteroate + H2O (R03066, EC 2.5.1.15). Catalysed by dihydropteroate synthase: folP (RI844_01340).
Step 10: From the product of step 8: 6-Hydroxymethyl-7,8-dihydropterin diphosphate <=> Dihydropteroate. 6-Hydroxymethyl-7,8-dihydropterin diphosphate + 4-Aminobenzoate <=> Diphosphate + Dihydropteroate (R03067, EC 2.5.1.15). Catalysed by dihydropteroate synthase: folP.
Step 11: Dihydropteroate <=> Dihydrofolate. ATP + Dihydropteroate + L-Glutamate <=> ADP + Orthophosphate + Dihydrofolate (R02237, EC 6.3.2.12, 6.3.2.17). Catalysed by dihydrofolate synthase / folylpolyglutamate synthase: folC (RI844_19865).
Step 12: Dihydrofolate <=> Tetrahydrofolate. Tetrahydrofolate + NAD+ <=> Dihydrofolate + NADH + H+ (R00936, EC 1.5.1.3). Catalysed by dihydrofolate reductase: folA (RI844_17670); dihydromonapterin reductase / dihydrofolate reductase: folM (RI844_18040). Alternatively: Tetrahydrofolate + NADP+ <=> Dihydrofolate + NADPH + H+ (R00939, EC 1.5.1.3). Catalysed by dihydrofolate reductase: folA; dihydromonapterin reductase / dihydrofolate reductase: folM.

[Pentose phosphate pathway (Pentose phosphate cycle) (module M00004, complete in this genome)]
Step 1: beta-D-Glucose 6-phosphate <=> D-Glucono-1,5-lactone 6-phosphate. beta-D-Glucose 6-phosphate + NADP+ <=> D-Glucono-1,5-lactone 6-phosphate + NADPH + H+ (R02736, EC 1.1.1.363, 1.1.1.49). Catalysed by glucose-6-phosphate 1-dehydrogenase: zwf (RI844_04170). Alternatively: beta-D-Glucose 6-phosphate + NAD+ <=> D-Glucono-1,5-lactone 6-phosphate + NADH + H+ (R10907, EC 1.1.1.363). Catalysed by glucose-6-phosphate 1-dehydrogenase: zwf.
Step 2: D-Glucono-1,5-lactone 6-phosphate <=> 6-Phospho-D-gluconate. D-Glucono-1,5-lactone 6-phosphate + H2O <=> 6-Phospho-D-gluconate (R02035, EC 3.1.1.31). Catalysed by 6-phosphogluconolactonase: pgl (RI844_04165).
Step 3: 6-Phospho-D-gluconate <=> D-Ribulose 5-phosphate. 6-Phospho-D-gluconate + NADP+ <=> D-Ribulose 5-phosphate + CO2 + NADPH + H+ (R01528, EC 1.1.1.44). Catalysed by 6-phosphogluconate dehydrogenase: gndA (RI844_04135). Alternatively: 6-Phospho-D-gluconate + NAD+ <=> D-Ribulose 5-phosphate + CO2 + NADH + H+ (R10221, EC 1.1.1.343). Catalysed by 6-phosphogluconate dehydrogenase: gndA.
Step 4: D-Ribulose 5-phosphate <=> D-Xylulose 5-phosphate (R01529, EC 5.1.3.1). Catalysed by ribulose-phosphate 3-epimerase: rpe (RI844_15560).
Step 5: From the product of step 3: D-Ribulose 5-phosphate <=> D-Ribose 5-phosphate. D-Ribose 5-phosphate <=> D-Ribulose 5-phosphate (R01056, EC 5.3.1.6). Catalysed by ribose 5-phosphate isomerase A: rpiA (RI844_08560).
Step 6: D-Ribose 5-phosphate + D-Xylulose 5-phosphate <=> Sedoheptulose 7-phosphate + D-Glyceraldehyde 3-phosphate. Sedoheptulose 7-phosphate + D-Glyceraldehyde 3-phosphate <=> D-Ribose 5-phosphate + D-Xylulose 5-phosphate (R01641, EC 2.2.1.1). Catalysed by transketolase: tkt (RI844_00180), tkt (RI844_10635).
Step 7: Sedoheptulose 7-phosphate + D-Glyceraldehyde 3-phosphate <=> D-Erythrose 4-phosphate + D-Fructose 6-phosphate (R08575, EC 2.2.1.2). Catalysed by transaldolase: tal (RI844_12300), tal (RI844_18385).
Step 8: D-Erythrose 4-phosphate + D-Xylulose 5-phosphate <=> D-Fructose 6-phosphate + D-Glyceraldehyde 3-phosphate. D-Fructose 6-phosphate + D-Glyceraldehyde 3-phosphate <=> D-Erythrose 4-phosphate + D-Xylulose 5-phosphate (R01067, EC 2.2.1.1). Catalysed by transketolase: tkt.
Step 9: D-Fructose 6-phosphate <=> alpha-D-Glucose 6-phosphate. alpha-D-Glucose 6-phosphate <=> D-Fructose 6-phosphate (R13199, EC 5.3.1.9). Catalysed by glucose-6-phosphate isomerase: pgi (RI844_00520), pgi (RI844_10640), pgi (RI844_19525).
Step 10: alpha-D-Glucose 6-phosphate <=> beta-D-Glucose 6-phosphate (R02739, EC 5.3.1.9). Catalysed by glucose-6-phosphate isomerase: pgi.

[Histidine biosynthesis, PRPP => histidine (module M00026, complete in this genome)]
Step 1: 5-Phospho-alpha-D-ribose 1-diphosphate <=> 1-(5-Phospho-D-ribosyl)-ATP. 1-(5-Phospho-D-ribosyl)-ATP + Diphosphate <=> ATP + 5-Phospho-alpha-D-ribose 1-diphosphate (R01071, EC 2.4.2.17). Catalysed by ATP phosphoribosyltransferase: hisG (RI844_01185).
Step 2: 1-(5-Phospho-D-ribosyl)-ATP <=> Phosphoribosyl-AMP. 1-(5-Phospho-D-ribosyl)-ATP + H2O <=> Phosphoribosyl-AMP + Diphosphate (R04035, EC 3.6.1.31). Catalysed by phosphoribosyl-AMP cyclohydrolase / phosphoribosyl-ATP pyrophosphohydrolase: hisIE (RI844_01150).
Step 3: Phosphoribosyl-AMP <=> 5-(5-Phospho-D-ribosylaminoformimino)-1-(5-phosphoribosyl)-imidazole-4-carboxamide. Phosphoribosyl-AMP + H2O <=> 5-(5-Phospho-D-ribosylaminoformimino)-1-(5-phosphoribosyl)-imidazole-4-carboxamide (R04037, EC 3.5.4.19). Catalysed by phosphoribosyl-AMP cyclohydrolase / phosphoribosyl-ATP pyrophosphohydrolase: hisIE.
Step 4: 5-(5-Phospho-D-ribosylaminoformimino)-1-(5-phosphoribosyl)-imidazole-4-carboxamide <=> N-(5'-Phospho-D-1'-ribulosylformimino)-5-amino-1-(5''-phospho-D-ribosyl)-4-imidazolecarboxamide (R04640, EC 5.3.1.16). Catalysed by phosphoribosylformimino-5-aminoimidazole carboxamide ribotide isomerase: hisA (RI844_01160).
Step 5: N-(5'-Phospho-D-1'-ribulosylformimino)-5-amino-1-(5''-phospho-D-ribosyl)-4-imidazolecarboxamide <=> D-erythro-1-(Imidazol-4-yl)glycerol 3-phosphate. N-(5'-Phospho-D-1'-ribulosylformimino)-5-amino-1-(5''-phospho-D-ribosyl)-4-imidazolecarboxamide + L-Glutamine <=> D-erythro-1-(Imidazol-4-yl)glycerol 3-phosphate + 1-(5'-Phosphoribosyl)-5-amino-4-imidazolecarboxamide + L-Glutamate (R04558, EC 4.3.2.10). Catalysed by imidazole glycerol-phosphate synthase subunit HisF: hisF (RI844_01155); imidazole glycerol-phosphate synthase subunit HisH: hisH (RI844_01165).
Step 6: D-erythro-1-(Imidazol-4-yl)glycerol 3-phosphate <=> 3-(Imidazol-4-yl)-2-oxopropyl phosphate. D-erythro-1-(Imidazol-4-yl)glycerol 3-phosphate <=> 3-(Imidazol-4-yl)-2-oxopropyl phosphate + H2O (R03457, EC 4.2.1.19). Catalysed by imidazoleglycerol-phosphate dehydratase / histidinol-phosphatase: hisB (RI844_01170).
Step 7: 3-(Imidazol-4-yl)-2-oxopropyl phosphate <=> L-Histidinol phosphate. L-Histidinol phosphate + 2-Oxoglutarate <=> 3-(Imidazol-4-yl)-2-oxopropyl phosphate + L-Glutamate (R03243, EC 2.6.1.9). Catalysed by histidinol-phosphate aminotransferase: hisC (RI844_01175).
Step 8: L-Histidinol phosphate <=> L-Histidinol. L-Histidinol phosphate + H2O <=> L-Histidinol + Orthophosphate (R03013, EC 3.1.3.15). Catalysed by imidazoleglycerol-phosphate dehydratase / histidinol-phosphatase: hisB.
Step 9: L-Histidinol <=> L-Histidinal. L-Histidinol + NAD+ <=> L-Histidinal + NADH + H+ (R03012, EC 1.1.1.23). Catalysed by histidinol dehydrogenase: hisD (RI844_01180).
Step 10: L-Histidinal <=> L-Histidine. L-Histidinal + H2O + NAD+ <=> L-Histidine + NADH + H+ (R01163, EC 1.1.1.23). Catalysed by histidinol dehydrogenase: hisD.

[Heme biosynthesis, plants and bacteria, glutamate => heme (module M00121, complete in this genome)]
Step 1: L-Glutamate <=> L-Glutamyl-tRNA(Glu). tRNA(Glu) + L-Glutamate + ATP <=> L-Glutamyl-tRNA(Glu) + Diphosphate + AMP (R05578, EC 6.1.1.17). Catalysed by glutamyl-tRNA synthetase: gltX (RI844_06330).
Step 2: L-Glutamyl-tRNA(Glu) <=> (S)-4-Amino-5-oxopentanoate. L-Glutamyl-tRNA(Glu) + NADPH + H+ <=> (S)-4-Amino-5-oxopentanoate + tRNA(Glu) + NADP+ (R04109, EC 1.2.1.70). Catalysed by glutamyl-tRNA reductase: hemA (RI844_00935).
Step 3: (S)-4-Amino-5-oxopentanoate <=> 5-Aminolevulinate. 5-Aminolevulinate <=> (S)-4-Amino-5-oxopentanoate (R02272, EC 5.4.3.8). Catalysed by glutamate-1-semialdehyde 2,1-aminomutase: hemL (RI844_11085).
Step 4: 5-Aminolevulinate <=> Porphobilinogen. 2 5-Aminolevulinate <=> Porphobilinogen + 2 H2O (R00036, EC 4.2.1.24). Catalysed by porphobilinogen synthase: hemB (RI844_11935).
Step 5: Porphobilinogen <=> Hydroxymethylbilane. 4 Porphobilinogen + H2O <=> Hydroxymethylbilane + 4 Ammonia (R00084, EC 2.5.1.61). Catalysed by hydroxymethylbilane synthase: hemC (RI844_15945).
Step 6: Hydroxymethylbilane <=> Uroporphyrinogen III. Reaction R03165.
Step 7: Uroporphyrinogen III <=> Coproporphyrinogen III. Uroporphyrinogen III <=> Coproporphyrinogen III + 4 CO2 (R03197, EC 4.1.1.37). Catalysed by uroporphyrinogen decarboxylase: hemE (RI844_16240).
Step 8: Coproporphyrinogen III <=> Protoporphyrinogen IX. Coproporphyrinogen III + Oxygen <=> Protoporphyrinogen IX + 2 CO2 + 2 H2O (R03220, EC 1.3.3.3). Catalysed by coproporphyrinogen III oxidase: hemF (RI844_14045). Alternatively: Coproporphyrinogen III + 2 S-Adenosyl-L-methionine <=> Protoporphyrinogen IX + 2 CO2 + 2 L-Methionine + 2 5'-Deoxyadenosine (R06895, EC 1.3.98.3). Catalysed by oxygen-independent coproporphyrinogen III oxidase: hemN (RI844_14120).
Step 9: Protoporphyrinogen IX <=> Protoporphyrin. Protoporphyrinogen IX + 3 Acceptor <=> Protoporphyrin + 3 Reduced acceptor (R12605, EC 1.3.99.-). Catalysed by protoporphyrinogen IX oxidase: hemJ (RI844_11075).
Step 10: Protoporphyrin <=> Heme. Protoporphyrin + Fe2+ <=> Heme + 2 H+ (R00310, EC 4.98.1.1). Catalysed by protoporphyrin/coproporphyrin ferrochelatase: hemH (RI844_09030).

[Valine/isoleucine biosynthesis, pyruvate => valine / 2-oxobutanoate => isoleucine (module M00019, complete in this genome)]
Step 1: Pyruvate <=> (S)-2-Acetolactate. (S)-2-Acetolactate + CO2 <=> 2 Pyruvate (R00226, EC 2.2.1.6). Catalysed by acetolactate synthase I/III small subunit: ilvN (RI844_02075).
Step 2: (S)-2-Acetolactate <=> 3-Hydroxy-3-methyl-2-oxobutanoic acid (R05071, EC 1.1.1.86). Catalysed by ketol-acid reductoisomerase: ilvC (RI844_13060).
Step 3: 3-Hydroxy-3-methyl-2-oxobutanoic acid => (R)-2,3-Dihydroxy-3-methylbutanoate. (R)-2,3-Dihydroxy-3-methylbutanoate + NADP+ <=> 3-Hydroxy-3-methyl-2-oxobutanoic acid + NADPH + H+ (R04440, EC 1.1.1.86). Catalysed by ketol-acid reductoisomerase: ilvC.
Alternative to steps 2-3: (S)-2-Acetolactate => (R)-2,3-Dihydroxy-3-methylbutanoate. (R)-2,3-Dihydroxy-3-methylbutanoate + NADP+ <=> (S)-2-Acetolactate + NADPH + H+ (R04439, EC 1.1.1.86). Catalysed by ketol-acid reductoisomerase: ilvC.
Step 4: (R)-2,3-Dihydroxy-3-methylbutanoate <=> 3-Methyl-2-oxobutanoic acid. (R)-2,3-Dihydroxy-3-methylbutanoate <=> 3-Methyl-2-oxobutanoic acid + H2O (R04441, EC 4.2.1.9). Catalysed by dihydroxy-acid dehydratase: ilvD (RI844_13040).
Step 5: 3-Methyl-2-oxobutanoic acid <=> L-Valine. Reaction R01214.
Step 6: New starting compound: 2-Oxobutanoate <=> (S)-2-Aceto-2-hydroxybutanoate. Pyruvate + 2-Oxobutanoate <=> (S)-2-Aceto-2-hydroxybutanoate + CO2 (R08648, EC 2.2.1.6). Catalysed by acetolactate synthase I/III small subunit: ilvN.
Step 7: (S)-2-Aceto-2-hydroxybutanoate <=> (R)-3-Hydroxy-3-methyl-2-oxopentanoate (R05069, EC 1.1.1.86). Catalysed by ketol-acid reductoisomerase: ilvC.
Step 8: (R)-3-Hydroxy-3-methyl-2-oxopentanoate => (R)-2,3-Dihydroxy-3-methylpentanoate. (R)-2,3-Dihydroxy-3-methylpentanoate + NADP+ <=> (R)-3-Hydroxy-3-methyl-2-oxopentanoate + NADPH + H+ (R05068, EC 1.1.1.86). Catalysed by ketol-acid reductoisomerase: ilvC.
Step 9: (R)-2,3-Dihydroxy-3-methylpentanoate <=> (S)-3-Methyl-2-oxopentanoic acid. (R)-2,3-Dihydroxy-3-methylpentanoate <=> (S)-3-Methyl-2-oxopentanoic acid + H2O (R05070, EC 4.2.1.9). Catalysed by dihydroxy-acid dehydratase: ilvD.
Step 10: (S)-3-Methyl-2-oxopentanoic acid <=> L-Isoleucine. Reaction R02199.

[De novo purine biosynthesis, PRPP + glutamine => IMP (module M00048, complete in this genome)]
Step 1: 5-Phospho-alpha-D-ribose 1-diphosphate + L-Glutamine <=> 5-Phosphoribosylamine. 5-Phosphoribosylamine + Diphosphate + L-Glutamate <=> L-Glutamine + 5-Phospho-alpha-D-ribose 1-diphosphate + H2O (R01072, EC 2.4.2.14). Catalysed by amidophosphoribosyltransferase: purF (RI844_19880).
